One subsystem of iCR744 (SophiaSantos/DesignOptimizationMicrobialCommunities), a genome-scale metabolic model of an organism or community that the file does not name: 10 reactions.
The model file names no subsystems; reactions are grouped by the subsystem or pathway that their identifiers have in BiGG, VMH, KEGG or MetaCyc, so a group may be only a fragment of its pathway.

1. NAD(P) transhydrogenase, EC 1.6.1.1
   nadp [cytosol] + 2 h [extra Cellular] + nadh [cytosol] → 2 h [cytosol] + nad [cytosol] + nadph [cytosol]

2. NADH dehydrogenase (demethylmenaquinone-8 & 2.8 protons), EC 1.6.5.3
   3.8 h [cytosol] + 2dmmq8 [cytosol] + nadh [cytosol] → 2dmmql8 [cytosol] + nad [cytosol] + 2.8 h [extra Cellular]

3. ATP synthase (four protons for one ATP), EC 3.6.3.14
   4 h [extra Cellular] + pi [cytosol] + adp [cytosol] ⇌ 3 h [cytosol] + atp [cytosol] + h2o [cytosol]

4. Thioredoxin reductase (NADPH), EC 1.6.4.5, 1.8.1.9
   h + trdox + nadph → nadp + trdrd  (cytosol)

5. Glycerol-3-phosphate dehydrogenase (ubiquinone-8)
   ubq8 + glyc3p → ubq8h2 + dhap  (cytosol)

6. Nitrate reductase (Ubiquinol-8)
   2 h [cytosol] + ubq8h2 [cytosol] + no3 [cytosol] → ubq8 [cytosol] + 2 h [extra Cellular] + h2o [cytosol] + no2 [cytosol]

7. Succinate dehyrdogenase
   ubq8 + fadh2 ⇌ ubq8h2 + fad  (cytosol)

8. Cytochrome oxidase bd (ubiquinol-8: 2 protons)
   2 h [cytosol] + ubq8h2 [cytosol] + 0.5 o2 [cytosol] → ubq8 [cytosol] + 2 h [extra Cellular] + h2o [cytosol]

9. Nitrate reductase (Menaquinol-8)
   2 h [cytosol] + mql8 [cytosol] + no3 [cytosol] → mqn8 [cytosol] + 2 h [extra Cellular] + h2o [cytosol] + no2 [cytosol]

10. NADH dehydrogenase (menaquinone-8 & 2 protons), EC 1.6.5.3
   mqn8 [cytosol] + 3 h [cytosol] + nadh [cytosol] → mql8 [cytosol] + nad [cytosol] + 2 h [extra Cellular]

Subsystem: Oxidative Phosphorylation